One subsystem of 142 (SBRG/bigg_models), a genome-scale metabolic model of an organism or community that the file does not name: 22 reactions and 15 genes.

1. Octadecenoate transport via proton symport
   H+ [periplasm] + octadecenoate (n-C18:1) [periplasm] -> octadecenoate (n-C18:1) [cytosol] + H+ [cytosol]
   Genes: EcolC_1307

2. GLYBt6pp
   H+ [periplasm] + Glycine betaine [periplasm] <-> H+ [cytosol] + Glycine betaine [cytosol]
   Genes: EcolC_3916

3. Hexadecanoate transport via proton symport
   Hexadecanoate (n-C16:0) [periplasm] + H+ [periplasm] -> H+ [cytosol] + Hexadecanoate (n-C16:0) [cytosol]
   Genes: EcolC_1309

4. 1-deoxy-d-xyluose transport
   1-deoxy-D-xylulose [extracellular] <-> 1-deoxy-D-xylulose [periplasm]
   Genes: EcolC_3340 or EcolC_2279 or EcolC_1435

5. Chitobiose transport via PTS
   Chitobiose [periplasm] + Phosphoenolpyruvate [cytosol] -> Pyruvate [cytosol] + chitobiose-6-phosphate [cytosol]
   Genes: EcolC_1896 and EcolC_1894 and EcolC_1895 and EcolC_1263 and EcolC_1262 Closed in the default model.

6. Nicotinamide riboside transport
   N-Ribosylnicotinamide [periplasm] -> N-Ribosylnicotinamide [cytosol]
   Genes: EcolC_2911

7. Octadecanoate transport via proton symport
   H+ [periplasm] + octadecanoate (n-C18:0) [periplasm] -> H+ [cytosol] + octadecanoate (n-C18:0) [cytosol]
   Genes: EcolC_1307

8. L-gulonate transport
   L-gulonate [extracellular] <-> L-gulonate [periplasm]
   Genes: EcolC_3340 or EcolC_2279 or EcolC_1435

9. Tetradecanoate transport via proton symport
   H+ [periplasm] + tetradecanoate (n-C14:0) [periplasm] -> H+ [cytosol] + tetradecanoate (n-C14:0) [cytosol]
   Genes: EcolC_1306

10. Dodecanoate transport via proton symport
   Dodecanoate (n-C12:0) [periplasm] + H+ [periplasm] -> H+ [cytosol] + Dodecanoate (n-C12:0) [cytosol]
   Genes: EcolC_1306

11. Myo-inositol transport
   H+ [periplasm] + myo-Inositol [periplasm] -> H+ [cytosol] + myo-Inositol [cytosol]

12. INSTt2r
   H+ [extracellular] + myo-Inositol [extracellular] <-> H+ [cytosol] + myo-Inositol [cytosol]

13. Tricarballylate transport into periplasm
   tricarballylate [extracellular] -> tricarballylate [periplasm]

14. L-leucine transport in via sodium symport
   L-Leucine [periplasm] + Sodium [periplasm] <-> Sodium [cytosol] + L-Leucine [cytosol]
   Genes: EcolC_3232

15. 4-hydroxy-L-threonine transport
   4-Hydroxy-L-threonine [extracellular] <-> 4-Hydroxy-L-threonine [periplasm]
   Genes: EcolC_3340 or EcolC_2279 or EcolC_1435

16. S-methylmethionine permease (periplasm)
   H+ [periplasm] + S-Methyl-L-methionine [periplasm] -> H+ [cytosol] + S-Methyl-L-methionine [cytosol]

17. 5-Dehydro-D-gluconate transport via proton symport, reversible (periplasm)
   H+ [periplasm] + 5-Dehydro-D-gluconate [periplasm] <-> H+ [cytosol] + 5-Dehydro-D-gluconate [cytosol]

18. L-idonate transport via proton symport, reversible (periplasm), EC 3.6.3
   H+ [periplasm] + L-Idonate [periplasm] <-> L-Idonate [cytosol] + H+ [cytosol]

19. Xanthosine transport via proton symport (periplasm)
   Xanthosine [periplasm] + H+ [periplasm] <-> H+ [cytosol] + Xanthosine [cytosol]

20. URIt2rpp
   H+ [periplasm] + Uridine [periplasm] <-> Uridine [cytosol] + H+ [cytosol]

21. Indole transport via proton symport, irreversible (periplasm)
   H+ [cytosol] + Indole [cytosol] -> Indole [periplasm] + H+ [periplasm]
   Genes: EcolC_3153

22. CYTDt2rpp
   H+ [periplasm] + Cytidine [periplasm] <-> H+ [cytosol] + Cytidine [cytosol]

Subsystem: Transport